Cardiolipin Biosynthesis CL(i-14:0/a-17:0/i-17:0/a-25:0) (SMP0061631, PW062583)

Organism: Homo sapiens
Category: Disease

Description:
Cardiolipin (CL) is an important component of the inner mitochondrial membrane where it constitutes about 20% of the total lipid composition. It is essential for the optimal function of numerous enzymes that are involved in mitochondrial energy metabolism. (Wikipedia) Cardiolipin biosynthesis occurs mainly in the mitochondria, but there also exists an alternative synthesis route for CDP-diacylglycerol that takes place in the endoplasmic reticulum. This second route may supplement this pathway. All membrane-localized enzymes are coloured dark green in the image. First, dihydroxyacetone phosphate (or glycerone phosphate) from glycolysis is used by the cytosolic enzyme glycerol-3-phosphate dehydrogenase [NAD(+)] to synthesize sn-glycerol 3-phosphate. Second, the mitochondrial outer membrane enzyme glycerol-3-phosphate acyltransferase esterifies an acyl-group to the sn-1 position of sn-glycerol 3-phosphate to form 1-acyl-sn-glycerol 3-phosphate (lysophosphatidic acid or LPA). Third, the enzyme 1-acyl-sn-glycerol-3-phosphate acyltransferase converts LPA into phosphatidic acid (PA or 1,2-diacyl-sn-glycerol 3-phosphate) by esterifying an acyl-group to the sn-2 position of the glycerol backbone. PA is then transferred to the inner mitochondrial membrane to continue cardiolipin synthesis. Fourth, magnesium-dependent phosphatidate cytidylyltransferase catalyzes the conversion of PA into CDP-diacylglycerol. Fifth, CDP-diacylglycerol--glycerol-3-phosphate 3-phosphatidyltransferase synthesizes phosphatidylglycerophosphate (PGP). Sixth, phosphatidylglycerophosphatase and protein-tyrosine phosphatase dephosphorylates PGP to form phosphatidylglycerol (PG). Last, cardiolipin synthase catalyzes the synthesis of cardiolipin by transferring a phosphatidyl group from a second CDP-diacylglycerol to PG. It requires a divalent metal cation cofactor. Newly synthesized cardiolipins undergo remodeling, a process carried out by the enzyme tafazzin. A mutated tafazzin gene disrupts this post-synthetic remodeling and causes Barth syndrome (BTHS), an X-linked human disease (PMID: 16973164). BTHS patients seem to lack acyl specificity and consequently, many potential cardiolipin species can exist (PMID: 16226238).

Reactions:
1. NADH + Dihydroxyacetone phosphate + Hydrogen Ion => NAD + Glycerol 3-phosphate; catalysed by Glycerol-3-phosphate dehydrogenase [NAD(+)], cytoplasmic (GPD1)
2. Isotetradecanoyl-CoA + Glycerol 3-phosphate => Coenzyme A + LPA(i-14:0/0:0); catalysed by Glycerol-3-phosphate acyltransferase 1, mitochondrial (GPAM)
3. LPA(i-14:0/0:0) + Anteisoheptadecanoyl-CoA => Coenzyme A + PA(i-14:0/a-17:0); catalysed by 1-acyl-sn-glycerol-3-phosphate acyltransferase epsilon (AGPAT5)
4. PA(i-14:0/a-17:0) + Cytidine triphosphate => CDP-DG(i-14:0/a-17:0) + Pyrophosphate; catalysed by Phosphatidate cytidylyltransferase 2 (CDS2); EC 2.7.7.41
5. CDP-DG(i-14:0/a-17:0) + Glycerol 3-phosphate => Cytidine monophosphate + PGP(i-14:0/a-17:0); catalysed by CDP-diacylglycerol--glycerol-3-phosphate 3-phosphatidyltransferase, mitochondrial (PGS1); EC 2.7.8.5
6. Water + PGP(i-14:0/a-17:0) => PG(i-14:0/a-17:0) + Phosphate; catalysed by Phosphatidylglycerophosphatase and protein-tyrosine phosphatase 1 (PTPMT1)
7. PG(i-14:0/a-17:0) + CDP-DG(i-17:0/a-25:0) => Cytidine monophosphate + CL(i-14:0/a-17:0/i-17:0/a-25:0); catalysed by Cardiolipin synthase (CRLS1)

Linked pathways:
Glycolysis via Dihydroxyacetone phosphate

Proteins:
Phosphatidate cytidylyltransferase 2 (CDS2, O95674); Cardiolipin synthase (CRLS1, Q9UJA2); CDP-diacylglycerol--glycerol-3-phosphate 3-phosphatidyltransferase, mitochondrial (PGS1, Q32NB8); Glycerol-3-phosphate acyltransferase 1, mitochondrial (GPAM, Q9HCL2); Glycerol-3-phosphate dehydrogenase [NAD(+)], cytoplasmic (GPD1, P21695); Phosphatidylglycerophosphatase and protein-tyrosine phosphatase 1 (PTPMT1, Q8WUK0); 1-acyl-sn-glycerol-3-phosphate acyltransferase epsilon (AGPAT5, Q9NUQ2)

Metabolites:
Anteisoheptadecanoyl-CoA; CDP-DG(i-14:0/a-17:0); CDP-DG(i-17:0/a-25:0); CL(i-14:0/a-17:0/i-17:0/a-25:0); Coenzyme A; Cytidine monophosphate; Cytidine triphosphate; Dihydroxyacetone phosphate; Glycerol 3-phosphate; Hydrogen Ion; Isotetradecanoyl-CoA; LPA(i-14:0/0:0); NAD; NADH; PA(i-14:0/a-17:0); PG(i-14:0/a-17:0); PGP(i-14:0/a-17:0); Phosphate; Pyrophosphate; Water

References:
PMID 16678169, PMID 21173190, PMID 22409430, PMID 18238778, PMID 16460752, PMID 24549054, PMID 7772607, PMID 14702039, PMID 17974005